De Novo Triacylglycerol Biosynthesis TG(10:0/20:0/14:0) (SMP0158717)

Organism: Bos taurus
Category: Metabolite Pathway / Metabolic
Propagated by homology from SMP0026913

Summary:
A triglyceride (TG, triacylglycerol, TAG, or triacylglyceride) is an ester derived from glycerol and three fatty acids. Triglycerides are the main constituents of body fat in humans and other animals, as well as vegetable fat. They are also present in the blood to enable the bidirectional transference of adipose fat and blood glucose from the liver, and are a major component of human skin oils. (Wikipedia) De novo biosynthesis of triglycerides is also known as the phosphatidic acid pathway, and it is mainly associated with the liver and adipose tissue. All membrane-localized enzymes are coloured dark green in the image. First, dihydroxyacetone phosphate (or glycerone phosphate) from glycolysis is used by the cytosolic enzyme glycerol-3-phosphate dehydrogenase [NAD(+)] to synthesize sn-glycerol 3-phosphate. Second, the mitochondrial outer membrane enzyme glycerol-3-phosphate acyltransferase esterifies an acyl-group to the sn-1 position of sn-glycerol 3-phosphate to form 1-acyl-sn-glycerol 3-phosphate (lysophosphatidic acid or LPA). The next three steps are localized to the endoplasmic reticulum membrane. The enzyme 1-acyl-sn-glycerol-3-phosphate acyltransferase converts LPA into phosphatidic acid (1,2-diacyl-sn-glycerol 3-phosphate) by esterifying an acyl-group to the sn-2 position of the glycerol backbone. Next, magnesium-dependent phosphatidate phosphatase catalyzes the conversion of phosphatidic acid into diacylglycerol. Last, the enzyme diacylglycerol O-acyltransferase synthesizes triacylglycerol from diacylglycerol and a fatty acyl-CoA.

Reactions among these elements:
1. Dihydroxyacetone phosphate + NADH => Glycerol 3-phosphate + NAD; catalysed by Glycerol-3-phosphate dehydrogenase [NAD(+)], cytoplasmic (GPD1)
2. Decanoyl-CoA + Glycerol 3-phosphate => Coenzyme A + LysoPA(10:0/0:0); catalysed by Glycerol-3-phosphate acyltransferase (GNPAT), glycerol-3-phosphate acyltransferase
3. LysoPA(10:0/0:0) + Eicosanoyl-CoA => Coenzyme A + PA(10:0/20:0); catalysed by 1-Acyl-sn-glycerol-3-phosphate acyltransferase (AGPAT1)
4. PA(10:0/20:0) + Water => DG(10:0/20:0/0:0) + Phosphate; catalysed by Phosphatidate phosphatase
5. DG(10:0/20:0/0:0) + Tetradecanoyl-CoA  => TG(10:0/20:0/14:0) + Coenzyme A; catalysed by Diacylglycerol O-acyltransferase

Proteins:
Glycerol-3-phosphate dehydrogenase [NAD(+)], cytoplasmic (GPD1, Q5EA88)

Metabolites:
Coenzyme A; Decanoyl-CoA; DG(10:0/20:0/0:0); Dihydroxyacetone phosphate; Eicosanoyl-CoA; Glycerol 3-phosphate; Hydrogen Ion; LysoPA(10:0/0:0); NAD; NADH; PA(10:0/20:0); Phosphate; Tetradecanoyl-CoA ; TG(10:0/20:0/14:0); Water

References:
PMID 16305752, PMID 16276094, PMID 11860120, PMID 19393038, PMID 11827942, PMID 12077321